SRR9274903.asm1 (Gibbons-Lab/2021_microbiome_course_data): Exchange and demand reactions
Organism: an organism or community that the file does not name
275 reactions.

Boundary reactions, cytosol, leaves the system: P-Cresol; S-Adenosyl-4-methylthio-2-oxobutanoate; Siroheme.
Boundary reactions, extracellular space, both ways: (S)-Propane-1,2-diol; 2',3'-Cyclic AMP; 2',3'-Cyclic CMP; 2',3'-Cyclic GMP; 2',3'-Cyclic UMP; 2,5-diketo-D-gluconate; 2-Aminoethylphosphonate; 2-Dehydro-D-gluconate; N 2 methyl 3 5 dinitrophenyl 4 methyl 3 5 dinitroaniline; 2 methylpropanoic acid; 2-Phosphoglycolate; N N bis 3 5 dinitrotolyl amine; 3 AMP; 3 CMP; 3-Methylbutanoic acid; 3 methylbutanoic acid; 3 UMP; 4-Aminobutanoate; 4-Amino-5-hydroxymethyl-2-methylpyrimidine; 4-Hydroxy-benzyl alcohol; 4-Hydroxybenzaldehyde; 4-Hydroxybenzoate; Trans 4 Hydroxy L proline; 4 Oxopentanoate; 5'-deoxyribose; L-alanine-D-glutamate-meso-2,6-diaminoheptanedioate-D-alanine; L-alanine-D-glutamate-meso-2,6-diaminoheptanedioate; L-alanine-D-glutamate; L-alanine-L-glutamate; Alpha L Arabinan; L-Cysteate; 3 hydroxyheptanoic acid; 3 Hydroxy 7 phenylheptanoic acid; 3 Hydroxy 6 phenylhexanoic acid; 3 Hydroxy 8 phenyloctanoic acid; 3 Hydroxy 5 phenylpentanoic acic; 3 Hydroxypentanoic acid; 4-aminobenzoate-glutamate; Acetate; Acetaldehyde; N-Acetyl-D-glucosamine; N-Acetyl-L-glutamate; R Acetoin; Acetamide; Ala L asp L; Ala L glu L; Ala-L-Thr-L; D-Alanine; L-Alanine; Ala-Gln; Ala-His; Ala-Leu; L-alanylglycine; Alginate 5 units of D mannuronate completelly acetylated; Allantoin; N-Acetyl-D-glucosamine(anhydrous)N-Acetylmuramic acid; L-Arabinose; Alpha-L-Arabinan (3 subunits); L-Arginine; L-Asparagine; Arsenate; L-Aspartate; Biotin; Butyrate (n-C4:0); Benzoate; Calcium; L-Carnosine; Cellobiose; Cys Gly; Choline; Choline sulfate; Citrate; Chloride; Carboxymycobactin T (R=8 carbon, final carbon is carboxyl group); CO2; Carbon monoxide; Co2+; L-Carnitine; Copper; L-Cysteine; 2,3-dihydroxybenzoate; DAMP; Decanoate (n-C10:0); DCMP; DGMP; 4,5-dihydroxy-2,3-pentanedione; DIMP C10H12N4O7P; Deoxyribose; DTMP; DUMP; 1-deoxy-D-xylulose; Enterochelin; Ethanolamine; Ethanol; Formaldehyde; Fe2+; Iron (Fe3+); Fe(III)dicitrate; 2-3-dihydroxybenzoylserine trimer-Fe-III; Ferrypyoverdine P putida KT2440 specific; Fe-enterobactin; Folate; Formate; D-Fructose; L-Fucose; Fumarate; Sn-Glycero-3-phosphocholine; Glycerophosphoglycerol; Sn-Glycero-3-phospho-1-inositol; Glycerophosphoserine; Beta D-Galactose; D-Galactose; D-Galactarate; D Galactarate; Galactitol; D-Galacturonate; Glycolaldehyde; D-Glucose; D-Glucuronate; L-Glutamine; L-Glutamate; Beta-1,3/1,4-glucan (Barley, n=4, Glc beta1->3,4 Glc); Beta-1,3/1,4-glucan (Barley, n=6, Glc beta1->3,4 Glc); Gly asn L; Gly asp L; Gly-Cys; Glycine; Gly-Gln; Gly glu L; Gly-Leu; Gly-Met; Gly-Phe; Gly pro L C7H12N2O3; Gly-Tyr; Glycine betaine; Glycerol 2-phosphate; Glycerol 3-phosphate; Glycerol; Glycolate; Glycine-glycine-glutamine tripeptide; Reduced glutathione; Guanine; Hydrogen; Hydrogen peroxide; H2O; Hydrogen sulfide; H+; Hydroxylamine; Bicarbonate; L-Histidine.
Boundary reactions, extracellular space, both ways: Heptanoate; Hexanoate (n-C6:0); Hypoxanthine; Isobutyrate; Isobutanol; L-Isoleucine; Indole; Myo-Inositol; Iron bound extracellular staphyloferrin A; Iron bound extracellular staphyloferrin B; Potassium; L-Lactate; Lactose; L-Leucine; Laminaribiose; L-Lysine; Lysine-glutamine-glycine tripeptide; L-Lyxose; M-Xylene; D-Malate; L-Malate; Maltose; Maltohexaose; D-Mannose; Mannotetraose; Methanol; Met L ala L C8H16N2O3S; D-Methionine; L-Methionine; 1-O-methyl-Beta-D-glucuronate; L methionine R oxide; L Methionine S oxide; L-methionine-R-sulfoxide; L-Methionine Sulfoxide; Magnesium; Manganese; Molybdate; Methanesulfonate; Nitrogen; Nicotinamide; Ammonium; Nitrite; Nitrate; Nitric oxide; O2; Octadecenoate (n-C18:1); Octanoate (n-C8:0); Ornithine; Oxalate; P-methyltoluene; Phenylacetaldehyde; Phenylethyl alcohol; Phenethylamine; L-Phenylalanine; 7 Phenylheptanoic acid; 6 Phenylhexanoic acid; Protoheme; 8 Phenyloctanoic acid; 5 phenylvaleric acid; Phosphate; Pimelate; Propionate (n-C3:0); Propanoyl phosphate; Diphosphate; 1-Propanol; L-Proline; L-Prolinylglycine; O-Phospho-L-serine; Pentanoate; Putrescine; Pyoverdine P putida specific; Pyruvate; Alpha-D-Ribose 5-phosphate; Raffinose; D-Ribose; Riboflavin C17H20N4O6; L-Rhamnose; Sulfur; Salicylate; Salmochelin-S2-Fe-III; Salmochelin-S4; Salmochelin-S4-Fe-III; Salmochelin-SX; D-Sorbitol; Selenate; D-Serine; L-Serine; Serine-glutamine-glycine tripeptide; Siroheme; Selenite; Sulfite; Sulfate; Spermidine; Staphyloferrin A; Staphyloferrin B; Succinate; Sucrose; D-tartrate; Taurine; Thiamin; L-Threonine; L-Threonine O-3-phosphate; Thymine; 2 4 6 Trinitrotoluene; Toluene; Trehalose; L-Tryptophan; Thiosulfate; L-Tyrosine; Undecaprenyl diphosphate; Undecaprenyl phosphate; UDPglucose; Uracil; Urea; L-Valine; Xanthosine 5'-phosphate; Xylotriose; D-Xylose; Xylan (4 backbone units, 1 glcur side chain); Xylan (8 backbone units, 2 glcur side chain); Xylobiose; Zinc.